Exchange and demand reactions in Ligilactobacillus aviarius
Subsystem of Lactobacillus aviarius strain UMNLAv98 (Tjmoutinho/Lactobacillus), a genome-scale metabolic model of Ligilactobacillus aviarius. It holds 84 reactions.

Boundary reactions, extracellular, both ways: Pb; Glycine; H+; Salicin; Cd2+; GLUM; D-Fructose; H2O; Cu2+; Glycerol-3-phosphate; L-Arabinose; D-Mannitol; NH3; L-Arginine; Ornithine; Maltose; Glycerol; Phosphate; Zn2+; Sucrose; Dulcose; D-Serine; L-Glutamate; GABA; L-Serine; Xylose; N-Acetyl-D-glucosamine; Ursin; XAN; Allantoin; Riboflavin; Sorbitol; D-Alanine; Galactose; Cytosine; Mg; D-Mannose; Thiamin; L-Lysine; fe3; Na+; Mn2+; Co2+; Hg2+; D-Glucose; TRHL; D-Ribose; HYXN; BIOT; O2; Uracil; K+; CELB; CO2; Lanosterol; Folate; S-Adenosyl-L-methionine; L-Phenylalanine; Sulfate; L-Valine; CoA; Oxidized glutathione; Menaquinone 7; dGTP; Ala-Gln; Ca2+; L-Methionine; Dephospho-CoA; L-Tryptophan; NADP; L-Tyrosine; L-Isoleucine; meso-2,6-Diaminopimelate; L-Histidine; Cl-; Putrescine; ocdca; L-Leucine; L-Asparagine; Cobinamide; Heme; L-Proline; Spermidine.
Boundary reactions, cytosol, both ways: Biomass.